One subsystem of SRR9222002.asm1 (Gibbons-Lab/2021_microbiome_course_data), a genome-scale metabolic model of an organism or community that the file does not name: 18 reactions and 17 genes.
The model file names no subsystems; reactions are grouped by the subsystem or pathway that their identifiers have in BiGG, VMH, KEGG or MetaCyc, so a group may be only a fragment of its pathway.

1. Alcohol dehydrogenase (butanol) NADP depnedent, EC 1.1.1.-, 1.1.1.1, 1.1.1.188, 1.1.1.2, 1.1.1.21
   Butanol + NADP+ → Butanal + H+ + NADPH  (cytosol)
   Genes: k141_20_8

2. Butanol synthase, EC 1.1.1.-
   Butanal + H+ + NADH ⇌ 1-Butanol + NAD+  (cytosol)
   Genes: k141_19_77 or k141_20_8 or k141_42_171

3. Butanol synthase (NADPH), EC 1.1.1.-, 1.1.1.1, 1.1.1.188, 1.1.1.2, 1.1.1.21
   Butanal + H+ + NADPH → 1-Butanol + NADP+  (cytosol)
   Genes: k141_20_8

4. 3-HYDROXYBUTYRATE-DEHYDROGENASE-RXN, EC 1.1.1.30
   (R)-3-Hydroxybutanoate + NAD+ ⇌ Acetoacetate + H+ + NADH  (cytosol)
   Genes: k141_45_10

5. R R  butanediol dehydrogenase, EC 1.1.1.4
   R R 2 3 Butanediol + NAD+ ⇌ R Acetoin + H+ + NADH  (cytosol)
   Genes: k141_60_76 or k141_97_121 or k141_99_115

6. Acetoin dehydrogenase, EC 1.1.1.303
   R Acetoin + NAD+ → Diacetyl + H+ + NADH  (cytosol)
   Genes: k141_60_76 or k141_97_116

7. ACTD_1
   Diacetyl + NADH + H+ → R Acetoin + NAD+  (cytosol)
   Genes: k141_31_50

8. Acetoin dehydrogenase
   R Acetoin + NADP+ → Diacetyl + H+ + NADPH  (cytosol)
   Genes: k141_60_76

9. SAOR
   Diacetyl + NADH + H+ → S-acetoin + NAD+  (cytosol)
   Genes: k141_31_50

10. AAAN
   Acetaldehyde + Acetyl-CoA + H+ + NADH ⇌ S-acetoin + CoA + NAD+  (cytosol)
   Genes: k141_20_1 and k141_24_3

11. Butyrate kinase, EC 2.7.2.7
   ATP + Butyrate (n-C4:0) ⇌ ADP + Butanoyl phosphate  (cytosol)

12. Phosphate butyryltransferase, EC 2.3.1.19
   Butanoyl-CoA + Phosphate ⇌ Butanoyl phosphate + CoA  (cytosol)
   Genes: k141_70_324

13. HCO3 equilibration reaction, EC 4.2.1.1
   CO2 + H2O ⇌ H+ + Bicarbonate  (cytosol)
   Genes: k141_19_75 or k141_86_78 or k141_99_51 (can also be spontaneous)

14. HMGL_2
   Hydroxymethylglutaryl CoA → Acetoacetate + Acetyl-CoA  (cytosol)
   Genes: k141_18_17

15. T2ECR
   Crotonoyl-CoA + H+ + NADPH → Butanoyl-CoA + NADP+  (cytosol)
   Genes: k141_42_87

16. BNOCA
   Butanoyl-CoA + H+ + NADPH → Butanal + CoA + NADP+  (cytosol)
   Genes: k141_20_8

17. Butyryl-coA reductase (NADH), EC 1.2.1.10, 1.2.1.57, 1.2.1.87
   Butanoyl-CoA + H+ + NADH → Butanal + CoA + NAD+  (cytosol)
   Genes: k141_20_8

18. VACOAI_2
   4 H+ + Vinylacetyl-CoA ⇌ Crotonyl-CoA  (cytosol)

Genes: k141_20_1, k141_24_3, k141_60_76, k141_97_116, k141_31_50, k141_20_8, k141_45_10, k141_97_121, k141_99_115, k141_19_77, k141_42_171, k141_19_75, k141_86_78, k141_99_51, k141_18_17, k141_70_324, k141_42_87

Subsystem: Butanoate metabolism